AGORA2 Faecalibacterium prausnitzii SL3 3: Arginine and proline metabolism
Organism: Faecalibacterium prausnitzii SL3 3
17 reactions and 17 genes.

reaction | equation | compartment | EC | gene rule | PMID
1-Pyrroline-4-hydroxy-2-carboxylate aminohydrolase (decyclizing) | 1-Pyrroline-4-hydroxy-2-carboxylate + H2O + H+ ⇌ 2,5-Dioxopentanoate + Ammonium | cytosol | 3.5.4.22 | g.2830.peg.924 | -
5-deoxyadenosine nuclosidase | 5-Deoxyadenosine + H2O → 5-deoxyribose + Adenine | cytosol | - | - | -
acetylglutamate kinase | N-acetyl-L-glutamate(2-) + ATP → N-acetyl-L-gamma-glutamyl phosphate(3-) + ADP | cytosol | 2.7.2.8 | 657322.3.1748_19_1.peg | -
N-acetylornithine carbamoyltransferase | N(2)-acetyl-L-ornithine + Carbamoyl phosphate → N-Acetyl-L-citrulline + phosphate | cytosol | 2.1.3.9 | 657322.3.peg.1538 or 657322.3.peg.1751 | -
acetylornithine transaminase | N(2)-acetyl-L-ornithine + 2-Oxoglutarate ⇌ 2-acetamido-5-oxopentanoate + L-glutamate | cytosol | 2.6.1.11 | 657322.3.1747_7.peg | -
glutamate 5-kinase | ATP + L-glutamate → ADP + L-Glutamate 5-phosphate | cytosol | 2.7.2.11 | 657322.3.2821.peg | -
Glutamate-5-semialdehyde dehydrogenase, reversible | L-Glutamate 5-phosphate + H+ + NADPH ⇌ L-Glutamate 5-semialdehyde + NADP+ + phosphate | cytosol | 1.2.1.41 | 657322.3.2820.peg | -
Adenosylmethionine Decarboxylase | S-Adenosyl-L-methionine + H+ ⇌ S-Adenosylmethioninamine + CO2 | cytosol | 4.1.1.50 | - | -
arginine decarboxylase | L-arginine + H+ → agmatinium(2+) + CO2 | cytosol | 4.1.1.19 | g.2830.peg.1746 | -
agmatinase | agmatinium(2+) + H2O → Putrescine + Urea | cytosol | 3.5.3.11 | g.2830.peg.1416 | -
L-Erythro-4-Hydroxyglutamate:2-Oxoglutarate Aminotransferase | 2-Oxoglutarate + erythro-4-hydroxy-L-glutamate(1-) → 4-hydroxy-2-oxoglutarate(2-) + L-glutamate | cytosol | 2.6.1.1 | g.2830.peg.2007 or g.2830.peg.2733 | -
2-dehydro-3-deoxy-phosphogluconate aldolase | 4-hydroxy-2-oxoglutarate(2-) ⇌ glyoxylate + Pyruvate | cytosol | 4.1.2.14 | ((g.2830.peg.83 or g.2830.peg.831) and (g.2830.peg.83 or g.2830.peg.831)) or (g.2830.peg.831 or g.2830.peg.83) | -
gamma-glutamyl-gamma aminobutyric acid dehydrogenase | gamma-glutamyl-gamma-butyraldehyde + H2O + NADP+ ⇌ gamma-glutamyl-gamma aminobutyric acid + 2 H+ + NADPH | cytosol | 1.2.1.- | g.2830.peg.2841 | -
Gamma-glutamyl-gamma aminobutyric acid dehydrogenase, NAD | gamma-glutamyl-gamma-butyraldehyde + H2O + NAD+ ⇌ gamma-glutamyl-gamma aminobutyric acid + 2 H+ + NADH | cytosol | 1.2.1.- | g.2830.peg.2841 | -
methylthioadenosine nucleosidase | 5-Methylthioadenosine + H2O → 5-Methylthio-D-ribose + Adenine | cytosol | 3.2.2.16 | g.2830.peg.664 and g.2830.peg.664 | -
L-ProlineNADP+ 5-oxidoreductase | NADP+ + L-proline ⇌ 1-Pyrroline-5-carboxylate + 2 H+ + NADPH | cytosol | 1.5.1.2 | 657322.3.peg.2822 | -
L-ProlineNAD+ 5-Oxidoreductase | NAD+ + L-proline → 1-Pyrroline-5-carboxylate + 2 H+ + NADH | cytosol | 1.5.1.2, 1.5.99.8 | g.2830.peg.2538 | -